KBase model GCF_000014525.1: Fructose and mannose metabolism
Organism: Lacticaseibacillus paracasei ATCC 334
3 reactions and 7 genes.
The model file names no subsystems; reactions are grouped by the subsystem or pathway that their identifiers have in BiGG, VMH, KEGG or MetaCyc, so a group may be only a fragment of its pathway.

1. ATP:D-fructose-1-phosphate 6-phosphotransferase, EC 2.7.1.56
   ATP + D-fructose-1-phosphate ⇌ ADP + H+ + D-fructose-1,6-bisphosphate  (cytosol)
   Genes: LSEI_2655 and LSEI_0677 and LSEI_1348
   KEGG R02071

2. D-Fructose 1-phosphate D-glyceraldehyde-3-phosphate-lyase, EC 4.1.2.13
   D-fructose-1-phosphate ⇌ Glycerone-phosphate + D-Glyceraldehyde  (cytosol)
   Genes: LSEI_0328 and LSEI_0432 and LSEI_2704
   KEGG R02568

3. D-Mannose 6-phosphate 1,6-phosphomutase, EC 5.4.2.8
   D-mannose-6-phosphate ⇌ D-Mannose1-phosphate  (cytosol)
   Genes: LSEI_0949
   KEGG R01818